KBase model GCF_001548015.1: Folate biosynthesis
Organism: Methylobacterium aquaticum
13 reactions and 15 genes.
The model file names no subsystems; reactions are grouped by the subsystem or pathway that their identifiers have in BiGG, VMH, KEGG or MetaCyc, so a group may be only a fragment of its pathway.

1. chorismate:L-glutamine aminotransferase (rxn01257_c0), EC 2.6.1.85
   L-Glutamine + Chorismate <-> L-Glutamate + ADC  (cytosol)
   Genes: (Maq22A_RS16105 and Maq22A_RS17700) or Maq22A_RS17700 or Maq22A_RS16110

2. 7,8-dihydropteroate:L-glutamate ligase (ADP-forming) (rxn01603_c0), EC 6.3.2.12, 6.3.2.17
   ATP + L-Glutamate + Dihydropteroate -> ADP + Phosphate + H+ + Dihydrofolate  (cytosol)
   Genes: Maq22A_RS21895 and Maq22A_RS13305

3. Tetrahydrofolate:L-glutamate gamma-ligase (ADP-forming) (rxn00689_c0), EC 6.3.2.17
   ATP + L-Glutamate + Tetrahydrofolate -> ADP + Phosphate + H+ + THF-L-glutamate  (cytosol)
   Genes: Maq22A_RS21895 and Maq22A_RS13305

4. 4-amino-4-deoxychorismate pyruvate-lyase (rxn03841_c0), EC 4.1.3.38
   ADC -> Pyruvate + H+ + ABEE  (cytosol)
   Genes: Maq22A_RS16100

5. 2-amino-4-hydroxy-6-hydroxymethyl-7,8-dihydropteridine-diphosphate:4-aminobenzoate 2-amino-4-hydroxydihydropteridine-6-methenyltransferase (rxn02201_c0), EC 2.5.1.15
   ABEE + 2-Amino-4-hydroxy-6-hydroxymethyl-7-8-dihydropteridinediphosphate -> PPi + H+ + Dihydropteroate  (cytosol)
   Genes: Maq22A_RS04575

6. 2-amino-4-hydroxy-6-hydroxymethyl-7,8-dihydropteridine:4-aminobenzoate 2-amino-4-hydroxydihydropteridine-6-methenyltransferase (rxn02200_c0), EC 2.5.1.15
   ABEE + 6-hydroxymethyl dihydropterin <-> H2O + Dihydropteroate  (cytosol)
   Genes: Maq22A_RS04575

7. GTP 8,9-hydrolase (rxn00302_c0), EC 3.5.4.16
   H2O + GTP -> Formamidopyrimidine nucleoside triphosphate  (cytosol)
   Genes: Maq22A_RS13610

8. formamidopyrimidine nucleoside triphosphate amidohydrolase (rxn03419_c0), EC 3.5.4.16
   H2O + Formamidopyrimidine nucleoside triphosphate <-> Formate + H+ + 2,5-Diaminopyrimidine nucleoside triphosphate  (cytosol)
   Genes: Maq22A_RS13610

9. 2,5-Diaminopyrimidine nucleoside triphosphate mutase (rxn03421_c0), EC 3.5.4.16
   2,5-Diaminopyrimidine nucleoside triphosphate <-> 2,5-Diamino-6-(5'-triphosphoryl-3',4'-trihydroxy-2'-oxopentyl)- amino-4-oxopyrimidine  (cytosol)
   Genes: Maq22A_RS13610

10. 2-Amino-4-hydroxy-6-(erythro-1,2,3-trihydroxypropyl) dihydropteridine triphosphate hydrolase (rxn03174_c0), EC 3.5.4.16
   2,5-Diamino-6-(5'-triphosphoryl-3',4'-trihydroxy-2'-oxopentyl)- amino-4-oxopyrimidine -> H2O + 7,8-Dihydroneopterin 3'-triphosphate  (cytosol)
   Genes: Maq22A_RS13610

11. 2-Amino-4-hydroxy-6-(erythro-1,2,3-trihydroxypropyl) dihydropteridine triphosphate phosphohydrolase (alkaline optimum) (rxn03167_c0), EC 3.1.3.1
   3 H2O + 7,8-Dihydroneopterin 3'-triphosphate -> 3 Phosphate + 3 H+ + Dihydroneopterin  (cytosol)
   Genes: Maq22A_RS09185 and Maq22A_RS25810 and Maq22A_RS01645 and Maq22A_RS15230 and Maq22A_RS29325

12. 2-amino-4-hydroxy-6-(D-erythro-1,2,3-trihydroxypropyl)-7,8-dihydropteridine glycolaldehyde-lyase (rxn02504_c0), EC 4.1.2.25
   Dihydroneopterin <-> Glycolaldehyde + 6-hydroxymethyl dihydropterin  (cytosol)
   Genes: Maq22A_RS04570

13. ATP:2-amino-4-hydroxy-6-hydroxymethyl-7,8-dihydropteridine 6'-pyrophosphotransferase (rxn02503_c0), EC 2.7.6.3
   ATP + 6-hydroxymethyl dihydropterin <-> AMP + H+ + 2-Amino-4-hydroxy-6-hydroxymethyl-7-8-dihydropteridinediphosphate  (cytosol)
   Genes: Maq22A_RS04565